Pathway: Degradation of aromatic compounds - Rhodococcus sp. AH-ZY2
KEGG pathway rhoy01220
Organism: Rhodococcus sp. AH-ZY2 (Prokaryotes > Bacteria > Actinomycetota > Rhodococcus)
The steps and any description are KEGG's general ones. This genome's genes are matched to them by orthology.
Class: Pathway map

[Benzoate degradation, benzoate => catechol / methylbenzoate => methylcatechol (module M00551, complete in this genome)]
Step 1: Benzoate => (1R,6S)-1,6-Dihydroxycyclohexa-2,4-diene-1-carboxylate. Benzoate + NADH + H+ + Oxygen <=> (1R,6S)-1,6-Dihydroxycyclohexa-2,4-diene-1-carboxylate + NAD+ (R05621, EC 1.14.12.10). Catalysed by benzoate/toluate 1,2-dioxygenase subunit alpha: benA (QNA09_21520); benzoate/toluate 1,2-dioxygenase subunit beta: benB (QNA09_21525); benzoate/toluate 1,2-dioxygenase reductase component: benC (QNA09_21530).
Step 2: (1R,6S)-1,6-Dihydroxycyclohexa-2,4-diene-1-carboxylate => Catechol. (1R,6S)-1,6-Dihydroxycyclohexa-2,4-diene-1-carboxylate + NAD+ <=> Catechol + NADH + CO2 + H+ (R00813, EC 1.3.1.25). Catalysed by dihydroxycyclohexadiene carboxylate dehydrogenase: QNA09_21535.
Step 3: New starting compound: Toluate => cis-1,2-Dihydroxy-4-methylcyclohexa-3,5-diene-1-carboxylate. Toluate + Oxygen + NADH + H+ <=> cis-1,2-Dihydroxy-4-methylcyclohexa-3,5-diene-1-carboxylate + NAD+ (R05290, EC 1.14.12.-). Catalysed by benzoate/toluate 1,2-dioxygenase subunit alpha: benA; benzoate/toluate 1,2-dioxygenase subunit beta: benB; benzoate/toluate 1,2-dioxygenase reductase component: benC.
Step 4: cis-1,2-Dihydroxy-4-methylcyclohexa-3,5-diene-1-carboxylate => 4-Methylcatechol. cis-1,2-Dihydroxy-4-methylcyclohexa-3,5-diene-1-carboxylate + NAD+ <=> 4-Methylcatechol + CO2 + NADH + H+ (R05292, EC 1.3.1.67). Catalysed by dihydroxycyclohexadiene carboxylate dehydrogenase: QNA09_21535.
Step 5: New starting compound: o-Toluate => 1,2-Dihydroxy-6-methylcyclohexa-3,5-dienecarboxylate. o-Toluate + Oxygen + NADH + H+ <=> 1,2-Dihydroxy-6-methylcyclohexa-3,5-dienecarboxylate + NAD+ (R05428, EC 1.14.12.-). Catalysed by benzoate/toluate 1,2-dioxygenase subunit alpha: benA; benzoate/toluate 1,2-dioxygenase subunit beta: benB; benzoate/toluate 1,2-dioxygenase reductase component: benC.
Step 6: 1,2-Dihydroxy-6-methylcyclohexa-3,5-dienecarboxylate => 2,3-Dihydroxytoluene. 1,2-Dihydroxy-6-methylcyclohexa-3,5-dienecarboxylate + NAD+ <=> 2,3-Dihydroxytoluene + NADH + CO2 + H+ (R05314, EC 1.3.1.68). Catalysed by dihydroxycyclohexadiene carboxylate dehydrogenase: QNA09_21535.
Step 7: New starting compound: m-Methylbenzoate => 1,6-Dihydroxy-5-methylcyclohexa-2,4-dienecarboxylate. m-Methylbenzoate + NADH + Oxygen + H+ <=> 1,6-Dihydroxy-5-methylcyclohexa-2,4-dienecarboxylate + NAD+ (R05665, EC 1.14.12.-). Catalysed by benzoate/toluate 1,2-dioxygenase subunit alpha: benA; benzoate/toluate 1,2-dioxygenase subunit beta: benB; benzoate/toluate 1,2-dioxygenase reductase component: benC.
Step 8: 1,6-Dihydroxy-5-methylcyclohexa-2,4-dienecarboxylate => 2,3-Dihydroxytoluene. 1,6-Dihydroxy-5-methylcyclohexa-2,4-dienecarboxylate + NAD+ <=> 2,3-Dihydroxytoluene + CO2 + NADH + H+ (R05309, EC 1.3.1.-). Catalysed by dihydroxycyclohexadiene carboxylate dehydrogenase: QNA09_21535.

[Catechol ortho-cleavage, catechol => 3-oxoadipate (module M00568, complete in this genome)]
Step 1: Catechol => cis,cis-Muconate. Catechol + Oxygen <=> cis,cis-Muconate (R00817, EC 1.13.11.1). Catalysed by catechol 1,2-dioxygenase: catA (QNA09_17780), catA (QNA09_21475).
Step 2: cis,cis-Muconate <=> (S)-5-Oxo-2,5-dihydrofuran-2-acetate (R06989, EC 5.5.1.1). Catalysed by muconate cycloisomerase: QNA09_21470.
Step 3: (S)-5-Oxo-2,5-dihydrofuran-2-acetate <=> 2-Oxo-2,3-dihydrofuran-5-acetate (R06990, EC 5.3.3.4). Catalysed by muconolactone D-isomerase: catC (QNA09_21465).
Step 4: 2-Oxo-2,3-dihydrofuran-5-acetate => 3-Oxoadipate. 2-Oxo-2,3-dihydrofuran-5-acetate + H2O <=> 3-Oxoadipate (R02991, EC 3.1.1.24). Catalysed by 3-oxoadipate enol-lactonase: QNA09_12875; 3-oxoadipate enol-lactonase / 4-carboxymuconolactone decarboxylase: pcaD (QNA09_21340).

[Catechol meta-cleavage, catechol => acetyl-CoA / 4-methylcatechol => propanoyl-CoA (module M00569, partly present)]
Step 1: Catechol => 2-Hydroxymuconate semialdehyde. Reaction R00816. No gene is listed for this step.
Step 2: 2-Hydroxymuconate semialdehyde => 2-Hydroxymuconate. 2-Hydroxymuconate semialdehyde + NAD+ + H2O <=> 2-Hydroxymuconate + NADH + H+ (R02762, EC 1.2.1.85). Catalysed by aminomuconate-semialdehyde/2-hydroxymuconate-6-semialdehyde dehydrogenase: QNA09_05825.
Step 3: 2-Hydroxymuconate <=> gamma-Oxalocrotonate (R03966, EC 5.3.2.6). Catalysed by 4-oxalocrotonate tautomerase: QNA09_05765, QNA09_12590.
Step 4: gamma-Oxalocrotonate => 2-Hydroxy-2,4-pentadienoate. gamma-Oxalocrotonate <=> 2-Hydroxy-2,4-pentadienoate + CO2 (R02602, EC 4.1.1.77). Catalysed by 2-oxo-3-hexenedioate decarboxylase: QNA09_05760.
* Alternative to steps 2-4: 2-Hydroxymuconate semialdehyde => 2-Hydroxy-2,4-pentadienoate. 2-Hydroxy-2,4-pentadienoate + Formate <=> 2-Hydroxymuconate semialdehyde + H2O (R02604, EC 3.7.1.9). Catalysed by 2-hydroxymuconate-semialdehyde hydrolase: QNA09_06850.
Step 5: 2-Hydroxy-2,4-pentadienoate => 4-Hydroxy-2-oxopentanoate. 2-Hydroxy-2,4-pentadienoate + H2O <=> 4-Hydroxy-2-oxopentanoate (R02601, EC 4.2.1.80). Catalysed by 2-keto-4-pentenoate hydratase: QNA09_01455, QNA09_05755, QNA09_06890, QNA09_19360.
Step 6: 4-Hydroxy-2-oxopentanoate => Pyruvate + Acetaldehyde. Acetaldehyde + Pyruvate <=> 4-Hydroxy-2-oxopentanoate (R00750, EC 4.1.3.39). Catalysed by 4-hydroxy 2-oxovalerate aldolase: dmpG (QNA09_01465), dmpG (QNA09_05830), dmpG (QNA09_06880), dmpG (QNA09_19350).
Step 7: Acetaldehyde => Acetyl-CoA. Acetaldehyde + CoA + NAD+ <=> Acetyl-CoA + NADH + H+ (R00228, EC 1.2.1.10). Catalysed by acetaldehyde dehydrogenase / alcohol dehydrogenase: adhE (QNA09_11760); acetaldehyde dehydrogenase: QNA09_01460, QNA09_05835, QNA09_06885, QNA09_19355.
Step 8: New starting compound: 4-Methylcatechol => 2-Hydroxy-5-methyl-cis,cis-muconic semialdehyde. Reaction R05295. No gene is listed for this step.
Step 9: 2-Hydroxy-5-methyl-cis,cis-muconic semialdehyde => 2-Hydroxy-5-methyl-cis,cis-muconate. 2-Hydroxy-5-methyl-cis,cis-muconic semialdehyde + NAD+ + H2O <=> 2-Hydroxy-5-methyl-cis,cis-muconate + NADH + H+ (R05353, EC 1.2.1.85). Catalysed by aminomuconate-semialdehyde/2-hydroxymuconate-6-semialdehyde dehydrogenase: QNA09_05825.
Step 10: 2-Hydroxy-5-methyl-cis,cis-muconate <=> 2-Oxo-5-methyl-cis-muconate (R05389, EC 5.3.2.6). Catalysed by 4-oxalocrotonate tautomerase: QNA09_05765, QNA09_12590.
Step 11: 2-Oxo-5-methyl-cis-muconate => 2-Hydroxy-cis-hex-2,4-dienoate. 2-Oxo-5-methyl-cis-muconate <=> 2-Hydroxy-cis-hex-2,4-dienoate + CO2 (R05374, EC 4.1.1.77). Catalysed by 2-oxo-3-hexenedioate decarboxylase: QNA09_05760.
* Alternative to steps 9-11: 2-Hydroxy-5-methyl-cis,cis-muconic semialdehyde => 2-Hydroxy-cis-hex-2,4-dienoate. 2-Hydroxy-5-methyl-cis,cis-muconic semialdehyde + H2O <=> Formate + 2-Hydroxy-cis-hex-2,4-dienoate (R05865, EC 3.7.1.9). Catalysed by 2-hydroxymuconate-semialdehyde hydrolase: QNA09_06850.
Step 12: 2-Hydroxy-cis-hex-2,4-dienoate => 4-Hydroxy-2-oxohexanoic acid. Reaction R05864. No gene is listed for this step.
Step 13: 4-Hydroxy-2-oxohexanoic acid => Pyruvate + Propanal. Reaction R05298. No gene is listed for this step.
Step 14: Propanal => Propanoyl-CoA. Reaction R09097. No gene is listed for this step.

[Xylene degradation, xylene => methylbenzoate (module M00537, partly present)]
Step 1: p-Xylene => 4-Methylbenzyl alcohol. Reaction R05288. No gene is listed for this step.
Step 2: 4-Methylbenzyl alcohol => p-Tolualdehyde. 4-Methylbenzyl alcohol + NAD+ <=> p-Tolualdehyde + NADH + H+ (R05282, EC 1.1.1.90). Catalysed by aryl-alcohol dehydrogenase: QNA09_02610.
Step 3: p-Tolualdehyde => Toluate. p-Tolualdehyde + NADP+ + H2O <=> Toluate + NADPH + H+ (R05289, EC 1.2.1.28). Catalysed by benzaldehyde dehydrogenase (NAD): QNA09_06555.
Step 4: New starting compound: o-Xylene => 2-Methylbenzyl alcohol. Reaction R05442. No gene is listed for this step.
Step 5: 2-Methylbenzyl alcohol => 2-Methylbenzaldehyde. 2-Methylbenzyl alcohol + NAD+ <=> 2-Methylbenzaldehyde + NADH + H+ (R05348, EC 1.1.1.90). Catalysed by aryl-alcohol dehydrogenase: QNA09_02610.
Step 6: 2-Methylbenzaldehyde => o-Toluate. 2-Methylbenzaldehyde + NADP+ + H2O <=> o-Toluate + NADPH + H+ (R05663, EC 1.2.1.28). Catalysed by benzaldehyde dehydrogenase (NAD): QNA09_06555.
Step 7: New starting compound: m-Xylene => 3-Methylbenzyl alcohol. Reaction R05443. No gene is listed for this step.
Step 8: 3-Methylbenzyl alcohol => 3-Methylbenzaldehyde. 3-Methylbenzyl alcohol + NAD+ <=> 3-Methylbenzaldehyde + NADH + H+ (R05347, EC 1.1.1.90). Catalysed by aryl-alcohol dehydrogenase: QNA09_02610.
Step 9: 3-Methylbenzaldehyde => m-Methylbenzoate. 3-Methylbenzaldehyde + NADP+ + H2O <=> m-Methylbenzoate + NADPH + H+ (R05664, EC 1.2.1.28). Catalysed by benzaldehyde dehydrogenase (NAD): QNA09_06555.

[Trans-cinnamate degradation, trans-cinnamate => acetyl-CoA (module M00545, partly present)]
Step 1: trans-Cinnamate => cis-3-(3-Carboxyethenyl)-3,5-cyclohexadiene-1,2-diol. trans-Cinnamate + Oxygen + NADH + H+ <=> cis-3-(3-Carboxyethenyl)-3,5-cyclohexadiene-1,2-diol + NAD+ (R06783, EC 1.14.12.19). Catalysed by 3-phenylpropionate/trans-cinnamate dioxygenase ferredoxin reductase component: QNA09_02615, QNA09_06845, QNA09_08380, QNA09_19790, QNA09_21680; 3-phenylpropionate/trans-cinnamate dioxygenase subunit alpha: QNA09_06860; 3-phenylpropionate/trans-cinnamate dioxygenase ferredoxin component: QNA09_06870.
Step 2: cis-3-(3-Carboxyethenyl)-3,5-cyclohexadiene-1,2-diol => trans-2,3-Dihydroxycinnamate. Reaction R06785. No gene is listed for this step.
Step 3: From the substrate of step 1: trans-Cinnamate => trans-3-Hydroxycinnamate. Reaction R06781. No gene is listed for this step.
Step 4: trans-3-Hydroxycinnamate => trans-2,3-Dihydroxycinnamate. trans-3-Hydroxycinnamate + Oxygen + NADH + H+ <=> trans-2,3-Dihydroxycinnamate + H2O + NAD+ (R06787, EC 1.14.13.127). Catalysed by 3-(3-hydroxy-phenyl)propionate hydroxylase: QNA09_06575, QNA09_06825.
Step 5: trans-2,3-Dihydroxycinnamate => 2-Hydroxy-6-ketononatrienedioate. Reaction R06788. No gene is listed for this step.
Step 6: 2-Hydroxy-6-ketononatrienedioate => 2-Hydroxy-2,4-pentadienoate. Reaction R06789. No gene is listed for this step.
Step 7: 2-Hydroxy-2,4-pentadienoate => 4-Hydroxy-2-oxopentanoate. Reaction R02601 (QNA09_01455, QNA09_05755, QNA09_06890, QNA09_19360), as in step 5 of module M00569.
Step 8: 4-Hydroxy-2-oxopentanoate => Acetaldehyde. Reaction R00750 (dmpG), as in step 6 of module M00569.
Step 9: Acetaldehyde => Acetyl-CoA. Reaction R00228 (adhE, QNA09_01460, QNA09_05835, QNA09_06885, QNA09_19355), as in step 7 of module M00569.

[Toluene degradation, toluene => benzoate (module M00538, partly present)]
Step 1: Toluene => Benzyl alcohol. Reaction R02550. No gene is listed for this step.
Step 2: Benzyl alcohol => Benzaldehyde. Benzyl alcohol + NAD+ <=> Benzaldehyde + NADH + H+ (R01763, EC 1.1.1.90). Catalysed by aryl-alcohol dehydrogenase: QNA09_02610.
Step 3: Benzaldehyde => Benzoate. Benzaldehyde + NAD+ + H2O <=> Benzoate + NADH + H+ (R01419, EC 1.2.1.28). Catalysed by benzaldehyde dehydrogenase (NAD): QNA09_06555.

[Further reactions]
* Biphenyl => cis-2,3-Dihydro-2,3-dihydroxybiphenyl. Biphenyl + Oxygen + NADH + H+ <=> cis-2,3-Dihydro-2,3-dihydroxybiphenyl + NAD+ (R05263, EC 1.14.12.18). Catalysed by biphenyl 2,3-dioxygenase subunit beta: QNA09_06865.
* Biphenyl => cis-2,3-Dihydro-2,3-dihydroxybiphenyl. Biphenyl + Oxygen + NADPH + H+ <=> cis-2,3-Dihydro-2,3-dihydroxybiphenyl + NADP+ (R05264, EC 1.14.12.18). Catalysed by biphenyl 2,3-dioxygenase subunit beta: QNA09_06865.
* cis-2,3-Dihydro-2,3-dihydroxybiphenyl => Biphenyl-2,3-diol. cis-2,3-Dihydro-2,3-dihydroxybiphenyl + NAD+ <=> Biphenyl-2,3-diol + NADH + H+ (R05239, EC 1.3.1.56). Catalysed by cis-2,3-dihydrobiphenyl-2,3-diol dehydrogenase: hcaB (QNA09_06875).
* 4-Chlorobiphenyl => cis-2,3-Dihydro-2,3-dihydroxy-4'-chlorobiphenyl. 4-Chlorobiphenyl + Oxygen + NADH + H+ <=> cis-2,3-Dihydro-2,3-dihydroxy-4'-chlorobiphenyl + NAD+ (R05261, EC 1.14.12.18). Catalysed by biphenyl 2,3-dioxygenase subunit beta: QNA09_06865.
* 4-Chlorobiphenyl => cis-2,3-Dihydro-2,3-dihydroxy-4'-chlorobiphenyl. 4-Chlorobiphenyl + Oxygen + NADPH + H+ <=> cis-2,3-Dihydro-2,3-dihydroxy-4'-chlorobiphenyl + NADP+ (R05262, EC 1.14.12.18). Catalysed by biphenyl 2,3-dioxygenase subunit beta: QNA09_06865.
* cis-2,3-Dihydro-2,3-dihydroxy-4'-chlorobiphenyl => 2,3-Dihydroxy-4'-chlorobiphenyl. cis-2,3-Dihydro-2,3-dihydroxy-4'-chlorobiphenyl + NAD+ <=> 2,3-Dihydroxy-4'-chlorobiphenyl + NADH + H+ (R05241, EC 1.3.1.56). Catalysed by cis-2,3-dihydrobiphenyl-2,3-diol dehydrogenase: hcaB.
* Benzoyl-CoA => Cyclohexa-1,5-diene-1-carbonyl-CoA. Benzoyl-CoA + Reduced ferredoxin + 2 ATP + 2 H2O <=> Cyclohexa-1,5-diene-1-carbonyl-CoA + Oxidized ferredoxin + 2 Orthophosphate + 2 ADP (R02451, EC 1.3.7.8). Catalysed by benzoyl-CoA reductase subunit C: QNA09_02755; benzoyl-CoA reductase subunit B: QNA09_02760.
* 2-Hydroxy-6-oxo-(2'-aminophenyl)-hexa-2,4-dienoate => 2-Hydroxy-2,4-pentadienoate + Anthranilate. 2-Hydroxy-6-oxo-(2'-aminophenyl)-hexa-2,4-dienoate + H2O <=> 2-Hydroxy-2,4-pentadienoate + Anthranilate (R05365, EC 3.7.1.13). Catalysed by 2-hydroxy-6-oxo-6-(2'-aminophenyl)hexa-2,4-dienoate hydrolase: QNA09_27740.
* 4-Isopropylbenzaldehyde => p-Cumate. 4-Isopropylbenzaldehyde + NAD+ + H2O <=> p-Cumate + NADH + H+ (R05235, EC 1.2.1.29). Catalysed by p-cumic aldehyde dehydrogenase: QNA09_21870.
* 2-Hydroxycyclohexane-1-carbonyl-CoA => 2-Oxocyclohexane-1-carbonyl-CoA. 2-Hydroxycyclohexane-1-carbonyl-CoA + NAD+ <=> 2-Oxocyclohexane-1-carbonyl-CoA + NADH + H+ (R05582, EC 1.1.1.-). Catalysed by 2-hydroxycyclohexanecarboxyl-CoA dehydrogenase: QNA09_02705.
* 2-Oxocyclohexane-1-carbonyl-CoA => Pimeloyl-CoA. 2-Oxocyclohexane-1-carbonyl-CoA + H2O <=> Pimeloyl-CoA (R05592, EC 3.1.2.-). Catalysed by 2-ketocyclohexanecarboxyl-CoA hydrolase: QNA09_02850, QNA09_21700.
* Phthalate => Phthalate 3,4-cis-dihydrodiol. Phthalate + Oxygen + NADH + H+ <=> Phthalate 3,4-cis-dihydrodiol + NAD+ (R09227, EC 1.14.12.-). Catalysed by phthalate 3,4-dioxygenase ferredoxin reductase component: QNA09_27690.
* 4-Methylcatechol => 3-Methyl-cis,cis-hexadienedioate. 4-Methylcatechol + Oxygen <=> 3-Methyl-cis,cis-hexadienedioate (R05299, EC 1.13.11.1). Catalysed by catechol 1,2-dioxygenase: catA.
* 3-Methyl-cis,cis-hexadienedioate <=> 3-Methylmuconolactone (R09229, EC 5.5.1.1). Catalysed by muconate cycloisomerase: QNA09_21470.
* Toluate => cis-1,2-Dihydroxy-4-methylcyclohexa-3,5-diene-1-carboxylate. Toluate + Oxygen + NADPH + H+ <=> cis-1,2-Dihydroxy-4-methylcyclohexa-3,5-diene-1-carboxylate + NADP+ (R05291, EC 1.14.12.-). Catalysed by benzoate/toluate 1,2-dioxygenase subunit alpha: benA; benzoate/toluate 1,2-dioxygenase subunit beta: benB; benzoate/toluate 1,2-dioxygenase reductase component: benC.
* cis-1,2-Dihydroxy-4-methylcyclohexa-3,5-diene-1-carboxylate => 4-Methylcatechol. cis-1,2-Dihydroxy-4-methylcyclohexa-3,5-diene-1-carboxylate + NADP+ <=> 4-Methylcatechol + CO2 + NADPH + H+ (R05293, EC 1.3.1.67). Catalysed by dihydroxycyclohexadiene carboxylate dehydrogenase: QNA09_21535.
* 3,4-Dihydroxybenzoate => 3-Carboxy-cis,cis-muconate. 3,4-Dihydroxybenzoate + Oxygen <=> 3-Carboxy-cis,cis-muconate (R01631, EC 1.13.11.3). Catalysed by protocatechuate 3,4-dioxygenase, alpha subunit: pcaG (QNA09_08840), pcaG (QNA09_21330); protocatechuate 3,4-dioxygenase, beta subunit: pcaH (QNA09_08845), pcaH (QNA09_21325).
* 3-Carboxy-cis,cis-muconate => 2-Carboxy-2,5-dihydro-5-oxofuran-2-acetate. 2-Carboxy-2,5-dihydro-5-oxofuran-2-acetate <=> 3-Carboxy-cis,cis-muconate (R03307, EC 5.5.1.2). Catalysed by 3-carboxy-cis,cis-muconate cycloisomerase: QNA09_21335.
* 2-Carboxy-2,5-dihydro-5-oxofuran-2-acetate => 2-Oxo-2,3-dihydrofuran-5-acetate. 2-Carboxy-2,5-dihydro-5-oxofuran-2-acetate <=> 2-Oxo-2,3-dihydrofuran-5-acetate + CO2 (R03470, EC 4.1.1.44). Catalysed by 4-carboxymuconolactone decarboxylase: QNA09_03485, QNA09_05385; 3-oxoadipate enol-lactonase / 4-carboxymuconolactone decarboxylase: pcaD.
* 4-Hydroxybenzoate => 3,4-Dihydroxybenzoate. 4-Hydroxybenzoate + Oxygen + NADPH + H+ <=> 3,4-Dihydroxybenzoate + NADP+ + H2O (R01298, EC 1.14.13.2). Catalysed by p-hydroxybenzoate 3-monooxygenase: QNA09_22370.
* Benzoate => (1R,6S)-1,6-Dihydroxycyclohexa-2,4-diene-1-carboxylate. Benzoate + NADPH + H+ + Oxygen <=> (1R,6S)-1,6-Dihydroxycyclohexa-2,4-diene-1-carboxylate + NADP+ (R05622, EC 1.14.12.10). Catalysed by benzoate/toluate 1,2-dioxygenase subunit alpha: benA; benzoate/toluate 1,2-dioxygenase subunit beta: benB; benzoate/toluate 1,2-dioxygenase reductase component: benC.
* 3-Hydroxybenzaldehyde => 3-Hydroxybenzoate. 3-Hydroxybenzaldehyde + NAD+ + H2O <=> 3-Hydroxybenzoate + NADH + H+ (R07667, EC 1.2.1.28). Catalysed by benzaldehyde dehydrogenase (NAD): QNA09_06555.
* 4-Hydroxyphenylacetate => 3,4-Dihydroxyphenylacetate. 4-Hydroxyphenylacetate + Oxygen + NADH + H+ <=> 3,4-Dihydroxyphenylacetate + NAD+ + H2O (R02698, EC 1.14.14.9). Catalysed by 4-hydroxyphenylacetate 3-monooxygenase: QNA09_05795, QNA09_17785, QNA09_21495.
* 3,4-Dihydroxy-9,10-secoandrosta-1,3,5(10)-triene-9,17-dione => 3-Hydroxy-5,9,17-trioxo-4,5:9,10-disecoandrosta-1(10),2-dien-4-oate. 3,4-Dihydroxy-9,10-secoandrosta-1,3,5(10)-triene-9,17-dione + Oxygen <=> 3-Hydroxy-5,9,17-trioxo-4,5:9,10-disecoandrosta-1(10),2-dien-4-oate (R04597, EC 1.13.11.25). Catalysed by 3,4-dihydroxy-9,10-secoandrosta-1,3,5(10)-triene-9,17-dione 4,5-dioxygenase: QNA09_01525, QNA09_06855, bphC (QNA09_18265), bphC (QNA09_19340).
* 3-Hydroxy-5,9,17-trioxo-4,5:9,10-disecoandrosta-1(10),2-dien-4-oate => 3-[(3aS,4S,7aS)-7a-Methyl-1,5-dioxo-octahydro-1H-inden-4-yl]propanoate. 3-Hydroxy-5,9,17-trioxo-4,5:9,10-disecoandrosta-1(10),2-dien-4-oate + H2O <=> 3-[(3aS,4S,7aS)-7a-Methyl-1,5-dioxo-octahydro-1H-inden-4-yl]propanoate + (2Z,4Z)-2-Hydroxyhexa-2,4-dienoate (R09883, EC 3.7.1.17). Catalysed by 4,5:9,10-diseco-3-hydroxy-5,9,17-trioxoandrosta-1(10),2-diene-4-oate hydrolase: QNA09_01520.
* 2-Hydroxy-6-oxoocta-2,4,7-trienoate => Acrylic acid + 2-Hydroxy-2,4-pentadienoate. 2-Hydroxy-6-oxoocta-2,4,7-trienoate + H2O <=> 2-Hydroxy-2,4-pentadienoate + Acrylic acid (R05362, EC 3.7.1.9). Catalysed by 2-hydroxymuconate-semialdehyde hydrolase: QNA09_06850.
* 2,4-Dichlorophenol => 3,5-Dichlorocatechol. 2,4-Dichlorophenol + Oxygen + NADPH + H+ <=> 3,5-Dichlorocatechol + NADP+ + H2O (R03997, EC 1.14.13.20). Catalysed by 2,4-dichlorophenol 6-monooxygenase: QNA09_06810, QNA09_26540.
* 2-Chloromaleylacetate => 2-Maleylacetate. 2-Chloromaleylacetate + NADH <=> 2-Maleylacetate + NAD+ + Cl- (R05355, EC 1.3.1.32). Catalysed by maleylacetate reductase: QNA09_04830, QNA09_06805.
* 1,1-Dichloro-2,2-bis(4-chlorophenyl)ethylene => cis-3-[2,2-Dichloro-1-(4-chlorophenyl)vinyl]-6-chlorocyclohexa-3,5-diene-1,2-diol. 1,1-Dichloro-2,2-bis(4-chlorophenyl)ethylene + NADH + H+ + Oxygen <=> cis-3-[2,2-Dichloro-1-(4-chlorophenyl)vinyl]-6-chlorocyclohexa-3,5-diene-1,2-diol + NAD+ (R05475, EC 1.14.12.-). Catalysed by biphenyl 2,3-dioxygenase subunit beta: QNA09_06865.
* 4-Chlorophenol => 4-Chlorocatechol. 4-Chlorophenol + Oxygen + NADPH + H+ <=> 4-Chlorocatechol + NADP+ + H2O (R05441, EC 1.14.13.20). Catalysed by 2,4-dichlorophenol 6-monooxygenase: QNA09_06810, QNA09_26540.
* 3-(3-Hydroxyphenyl)propanoic acid => 3-(2,3-Dihydroxyphenyl)propanoate. 3-(3-Hydroxyphenyl)propanoic acid + Oxygen + NADH + H+ <=> 3-(2,3-Dihydroxyphenyl)propanoate + H2O + NAD+ (R06786, EC 1.14.13.127). Catalysed by 3-(3-hydroxy-phenyl)propionate hydroxylase: QNA09_06575, QNA09_06825.
* Phenylpropanoate => cis-3-(Carboxy-ethyl)-3,5-cyclo-hexadiene-1,2-diol. Phenylpropanoate + Oxygen + NADH + H+ <=> cis-3-(Carboxy-ethyl)-3,5-cyclo-hexadiene-1,2-diol + NAD+ (R06782, EC 1.14.12.19). Catalysed by 3-phenylpropionate/trans-cinnamate dioxygenase ferredoxin reductase component: QNA09_02615, QNA09_06845, QNA09_08380, QNA09_19790, QNA09_21680; 3-phenylpropionate/trans-cinnamate dioxygenase subunit alpha: QNA09_06860; 3-phenylpropionate/trans-cinnamate dioxygenase ferredoxin component: QNA09_06870.
* 1-Hydroxymethylnaphthalene => 1-Naphthaldehyde. 1-Hydroxymethylnaphthalene + NAD+ <=> 1-Naphthaldehyde + NADH + H+ (R06917, EC 1.1.1.1). Catalysed by S-(hydroxymethyl)glutathione dehydrogenase / alcohol dehydrogenase: QNA09_13585; acetaldehyde dehydrogenase / alcohol dehydrogenase: adhE; alcohol dehydrogenase, propanol-preferring: QNA09_03610, QNA09_15270.
* (2-Naphthyl)methanol => 2-Naphthaldehyde. (2-Naphthyl)methanol + NAD+ <=> 2-Naphthaldehyde + NADH + H+ (R06927, EC 1.1.1.1). Catalysed by S-(hydroxymethyl)glutathione dehydrogenase / alcohol dehydrogenase: QNA09_13585; acetaldehyde dehydrogenase / alcohol dehydrogenase: adhE; alcohol dehydrogenase, propanol-preferring: QNA09_03610, QNA09_15270.
* 2-Bromomaleylacetate => 2-Maleylacetate. 2-Bromomaleylacetate + NADH + H+ <=> 2-Maleylacetate + NAD+ + Bromide (R07781, EC 1.3.1.32). Catalysed by maleylacetate reductase: QNA09_04830, QNA09_06805.
* 2-Fluorobenzoate => 6-Fluorocyclohexadiene-cis,cis-1,2-diol-1-carboxylate. 2-Fluorobenzoate + NADH + H+ + Oxygen <=> 6-Fluorocyclohexadiene-cis,cis-1,2-diol-1-carboxylate + NAD+ (R08101, EC 1.14.12.10). Catalysed by benzoate/toluate 1,2-dioxygenase subunit alpha: benA; benzoate/toluate 1,2-dioxygenase subunit beta: benB; benzoate/toluate 1,2-dioxygenase reductase component: benC.
* 3-Fluorobenzoate => 5-Fluorocyclohexadiene-cis,cis-1,2-diol-1-carboxylate. 3-Fluorobenzoate + NADH + H+ + Oxygen <=> 5-Fluorocyclohexadiene-cis,cis-1,2-diol-1-carboxylate + NAD+ (R08109, EC 1.14.12.10). Catalysed by benzoate/toluate 1,2-dioxygenase subunit alpha: benA; benzoate/toluate 1,2-dioxygenase subunit beta: benB; benzoate/toluate 1,2-dioxygenase reductase component: benC.
* 5-Fluorocyclohexadiene-cis,cis-1,2-diol-1-carboxylate => 4-Fluorocatechol. 5-Fluorocyclohexadiene-cis,cis-1,2-diol-1-carboxylate + NAD+ <=> 4-Fluorocatechol + NADH + CO2 + H+ (R08112, EC 1.3.1.25). Catalysed by dihydroxycyclohexadiene carboxylate dehydrogenase: QNA09_21535.
* 4-Fluorobenzoate => 4-Fluorocyclohexadiene-cis,cis-1,2-diol-1-carboxylate. 4-Fluorobenzoate + NADH + H+ + Oxygen <=> 4-Fluorocyclohexadiene-cis,cis-1,2-diol-1-carboxylate + NAD+ (R08110, EC 1.14.12.10). Catalysed by benzoate/toluate 1,2-dioxygenase subunit alpha: benA; benzoate/toluate 1,2-dioxygenase subunit beta: benB; benzoate/toluate 1,2-dioxygenase reductase component: benC.
* 4-Fluorocyclohexadiene-cis,cis-1,2-diol-1-carboxylate => 4-Fluorocatechol. 4-Fluorocyclohexadiene-cis,cis-1,2-diol-1-carboxylate + NAD+ <=> 4-Fluorocatechol + NADH + CO2 + H+ (R08113, EC 1.3.1.25). Catalysed by dihydroxycyclohexadiene carboxylate dehydrogenase: QNA09_21535.

[Modules complete in this genome]
* Benzoate degradation, benzoate => catechol / methylbenzoate => methylcatechol (M00551)
* Catechol ortho-cleavage, catechol => 3-oxoadipate (M00568)
